AGORA2 Enterococcus faecalis T11: Sphingolipid metabolism
Organism: Enterococcus faecalis T11
6 reactions and 10 genes.

reaction | equation | compartment | EC | gene rule | PMID
AGAGGCERH: N-Acetyl-D-galactosaminyl-(N-acetylneuraminyl)-D-galactosyl-D-glucosylceramide Hydrolase | N-Acetyl-D-galactosaminyl-1,4-beta-N-acetylneuraminyl-2,3-alpha-D- galactosyl-1,4-beta-D-glucosylceramide + Water <-> N-acetylneuraminate + GA2 | cytosol | - | EFMG_RS10355 or WP_002391620.1 or EFMG_RS11765 or EFMG_RS10380 or EFMG_RS07995 | -
DGALGCH: (N-Acetylneuraminyl)-D-galactosyl-D-glucosylceramide hydrolase | beta-D-Galactosyl-1,4-beta-D-glucosylceramide + N-acetylneuraminate <-> alpha-N-acetylneuraminosyl-(2->3)-beta-D-galactosyl-(1->4)-beta-D-glucosylceramide(1-) + Water | cytosol | - | EFMG_RS10355 or EFMG_RS11765 or WP_002391620.1 or EFMG_RS10380 or EFMG_RS07995 | -
BGBGCGH: beta-D-Galactosyl-1,4-beta-D-glucosylceramide galactohydrolase | beta-D-Galactosyl-1,4-beta-D-glucosylceramide + Water <-> D-Galactose + D-glucosyl-N-acylsphingosine | cytosol | - | WP_002379146.1 or EFMG_RS12715 | -
BGSLGCGH: beta-D-Galactosyl-1,4-beta-D-glucosylceramide galactohydrolase | beta-D-Galactosyl-1,4-beta-D-glucosylceramide + Water <-> beta D-Galactose + D-glucosyl-N-acylsphingosine | cytosol | - | WP_002379146.1 or EFMG_RS12715 | -
HMR_0795: Sphingomyelin Phosphodiesterase | Water + sphingomyelin betaine -> choline phosphate(1-) + N-acylsphingosine + proton | cytosol | 3.1.4.12 | WP_002378886.1 or EFMG_RS03735 or EFMG_RS08915 | -
NEU21: Sialidase, Cytosol (Neu2) | N-acetylneuraminosyl-D-galactosyl-N-acetyl-D-galactosaminyl-(N-acetylneuraminosyl)-D-galactosyl-D-glucosylceramide dianion + Water -> N-acetylneuraminate + ganglioside GM1 | cytosol | - | EFMG_RS10355 or EFMG_RS10380 or WP_002391620.1 or EFMG_RS11765 or EFMG_RS07995 | -

Genes: EFMG_RS10355, WP_002391620.1, EFMG_RS11765, EFMG_RS10380, EFMG_RS07995, WP_002379146.1, EFMG_RS12715, WP_002378886.1, EFMG_RS03735, EFMG_RS08915